AGORA2 Streptococcus mutans 5SM3: Glutathione metabolism
Organism: Streptococcus mutans 5SM3
5 reactions and 7 genes.

1. Alanyl Aminopeptidase (Cys-Gly), EC 3.4.11.1, 3.4.11.2, 3.4.11.23, 3.4.13.-, 3.4.13.18
   L-cysteinylglycine + H2O => L-cysteine + Glycine  (cytosol)
   Genes: (WP_002262966.1 or SMU50_RS02785) or SMU50_RS01725 or SMU50_RS02495

2. Gamma-Glutamylcysteine Synthetase, EC 6.3.2.2
   ATP + L-cysteine + L-glutamate => ADP + gamma-L-Glutamyl-L-cysteine + H+ + phosphate  (cytosol)
   Genes: SMU50_RS00610

3. Glutathione Synthetase, EC 6.3.2.3
   ATP + gamma-L-Glutamyl-L-cysteine + Glycine => ADP + Reduced glutathione + H+ + phosphate  (cytosol)
   Genes: SMU50_RS00610

4. glutathione disulfide reductase, EC 1.8.1.7
   2 Reduced glutathione + NADP+ <=> Oxidized glutathione + H+ + NADPH  (cytosol)
   Genes: SMU50_RS08270

5. trypanothione:hydroperoxide oxidoreductase
   N1,N8-Bis(glutathionyl)spermidine + Hydroperoxide <=> H2O + ROH + Trypanothione disulfide  (cytosol)
   Genes: ahpC

Genes: WP_002262966.1, SMU50_RS02785, SMU50_RS01725, SMU50_RS02495, SMU50_RS00610, SMU50_RS08270, ahpC